AGORA2 Salmonella enterica subsp enterica serovar Agona str 15 H 03: Geraniol degradation
Organism: Salmonella enterica subsp enterica serovar Agona str 15 H 03
4 reactions and 9 genes.

1. geranyl-diphosphate diphosphate-lyase [(3R)-linalool-forming] (GDPDPL)
   Geranyl diphosphate + H2O <-> (3R)-Linalool + Diphosphate  (cytosol)
   Genes: WP_000424187.1 or SA15_RS18160

2. geranial:NAD+ oxidoreductase (GRNLOR)
   H2O + NAD+ + trans-Citral <-> Geranic acid + 2 H+ + NADH  (cytosol)
   Genes: WP_000799940.1 or WP_001289141.1 or SA15_RS11995

3. 3-hydroxy-5-methylhex-4-enoyl-CoA:NAD+ oxidoreductase (HMHOR)
   3-Hydroxy-5-methylhex-4-enoyl-CoA + NAD+ <-> 5-Methyl-3-oxo-4-hexenoyl-CoA + H+ + NADH  (cytosol)
   Genes: SA15_RS24585 or SA15_RS20895

4. 3-hydroxy-3-(4-methylpent-3-en-1-yl)glutaryl-CoA acetate-lyase (HMPGCOAAL)
   3-Hydroxy-3-(4-methylpent-3-en-1-yl)glutaryl-CoA <-> 7-Methyl-3-oxo-6-octenoyl-CoA + Acetate  (cytosol)
   Genes: SA15_RS14550 or WP_001029668.1